431947.7 (emmamglass/PATHGENN): Chlorocyclohexane and chlorobenzene degradation
Organism: Porphyromonas gingivalis ATCC 33277
5 reactions and 1 gene.
The model file names no subsystems; reactions are grouped by the subsystem or pathway that their identifiers have in BiGG, VMH, KEGG or MetaCyc, so a group may be only a fragment of its pathway.
Gene identifiers with a prefix, such as thc:TCCBUS3UF1_17280, appear to be sequence matches in KEGG and can belong to other species.

1. 4-carboxymethylenebut-2-en-4-olide lactonohydrolase (rxn38509_c), EC 3.1.1.45
   trans-4-Carboxymethylenebut-2-en-4-olide + H2O ⇌ Maleylacetate + H+  (cytosol)
   Genes: thc:TCCBUS3UF1_17280

2. 4-Carboxymethylenebut-2-en-4-olide lactonohydrolase (rxn38059_c), EC 3.1.1.45
   4-Carboxymethylenebut-2-en-4-olide + H2O ⇌ H+ + Maleylacetate  (cytosol)
   Genes: thc:TCCBUS3UF1_17280

3. 4-carboxymethylenebut-2-en-4-olide lactonohydrolase (rxn04650_c), EC 3.1.1.45
   2,5-Dichloro-carboxymethylenebut-2-en-4-olide + H2O → 2,5-Dichloro-4-oxohex-2-enedioate + H+  (cytosol)
   Genes: thc:TCCBUS3UF1_17280

4. 2,3,5-trichlorodienelactone lactonohydrolase (rxn15998_c), EC 3.1.1.45
   2,3,5-Trichlorodienelactone + H2O → 2,3,5-Trichloromaleylacetate + H+  (cytosol)
   Genes: thc:TCCBUS3UF1_17280

5. Protoanemonin lactonohydrolase (rxn03800_c), EC 3.1.1.45
   Protoanemonin + H2O ⇌ cis-Acetylacrylate + H+  (cytosol)
   Genes: thc:TCCBUS3UF1_17280